Terpenoid backbone biosynthesis in Catonella morbi
Subsystem of 43997.0 (lanl/friendlyNets), a genome-scale metabolic model of Catonella morbi. It holds 13 reactions and 6 genes.
The model file names no subsystems; reactions are grouped by the subsystem or pathway that their identifiers have in BiGG, VMH, KEGG or MetaCyc, so a group may be only a fragment of its pathway.

1. 1-Deoxy-D-xylulose-5-phosphate isomeroreductase, EC 1.1.1.267
   2-C-methyl-D-erythritol4-phosphate + NADP ⇌ 1-deoxy-D-xylulose5-phosphate + NADPH + H+  (cytosol)
   Genes: ESL04560.1

2. CTP: 2-C-Methyl-D-erythritol 4-phosphate cytidylyltransferase, EC 2.7.7.60
   CTP + 2-C-methyl-D-erythritol4-phosphate → PPi + 4--cytidine5-diphospho-2-C-methyl-D-erythritol  (cytosol)

3. ATP:4-(Cytidine 5'-diphospho)-2-C-methyl-D-erythritol 2-phosphotransferase, EC 2.7.1.148
   4--cytidine5-diphospho-2-C-methyl-D-erythritol + ATP → ADP + H+ + 2-phospho-4--cytidine5-diphospho-2-C-methyl-D-erythritol  (cytosol)
   Genes: ESL03073.1

4. 2-Phospho-4-(cytidine 5'-diphospho)-2-C-methyl-D-erythritol CMP-lyase (cyclizing), EC 4.6.1.12
   2-phospho-4--cytidine5-diphospho-2-C-methyl-D-erythritol ⇌ 2-C-methyl-D-erythritol2-4-cyclodiphosphate + CMP  (cytosol)
   Genes: ESL03881.1

5. (E)-4-hydroxy-3-methylbut-2-en-1-yl-diphosphate:oxidized ferredoxinoxidoreductase (hydrating), EC 1.17.7.1
   2 H+ + 2-C-methyl-D-erythritol2-4-cyclodiphosphate + 2 Reducedferredoxin → H2O + 1-Hydroxy-2-methyl-2-butenyl 4-diphosphate + 2 Oxidizedferredoxin  (cytosol)

6. 1-hydroxy-2-methyl-2-(E)-butenyl 4-diphosphate reductase (dmpp), EC 1.17.1.2
   1-Hydroxy-2-methyl-2-butenyl 4-diphosphate + NADH + H+ → DMAPP + H2O + NAD  (cytosol)
   Genes: ESL04416.1

7. Dimethylallyl-diphosphate:isopentenyl-diphosphate, EC 2.5.1.1
   Isopentenyldiphosphate + DMAPP → PPi + H+ + Geranyldiphosphate  (cytosol)

8. Geranyl-diphosphate:isopentenyl-diphosphate geranyltrans-transferase, EC 2.5.1.10
   Geranyldiphosphate + Isopentenyldiphosphate → PPi + H+ + Farnesyldiphosphate  (cytosol)
   Genes: ESL03675.1

9. (2E,6E)-farnesyl-diphosphate:isopentenyl-diphosphate farnesyltranstransferase (adding 4 isopentenyl units), EC 2.5.1.30
   4 Isopentenyldiphosphate + Farnesyldiphosphate → 4 PPi + 4 H+ + all-trans-Heptaprenyl diphosphate  (cytosol)
   Genes: ESL02074.1

10. isopentenyl-diphosphate:NAD(P)+ oxidoreductase, EC 1.17.1.2
   NADPH + H+ + 1-Hydroxy-2-methyl-2-butenyl 4-diphosphate → H2O + NADP + Isopentenyldiphosphate  (cytosol)
   Genes: ESL04416.1

11. (2E,6E)-farnesyl-diphosphate:isopentenyl-diphosphate cistransferase (adding 8 isopentenyl units), EC 2.5.1.31
   7 Isopentenyldiphosphate + trans,trans,cis-Geranylgeranyl diphosphate → 7 PPi + 7 H+ + Bactoprenyl diphosphate  (cytosol)

12. S-Adenosyl-L-methionine:protein-C-terminal-S-farnesyl-L-cysteine O-methyltransferase, EC 2.1.1.100
   Protein C-terminal S-farnesyl-L-cysteine methyl ester + S-Adenosyl-homocysteine → Protein C-terminal S-farnesyl-L-cysteine + S-Adenosyl-L-methionine  (cytosol)

13. prenylcycteine methylesterase, EC 3.1.1.-
   H+ + Methanol + Protein C-terminal S-farnesyl-L-cysteine → H2O + Protein C-terminal S-farnesyl-L-cysteine methyl ester  (cytosol)